Nucleotide salvage pathway in Lactobacillus paracasei UCD174
Subsystem of AGORA2 Lactobacillus paracasei UCD174, a genome-scale metabolic model of Lactobacillus paracasei UCD174, version 2.01. It holds 4 reactions and 6 genes.
Reactions are grouped by the subsystem they have in other AGORA2 strains.

1. Adenine Phosphoribosyltransferase, EC 2.4.2.7, 2.4.2.8
   Adenine + 5-Phospho-alpha-D-ribose 1-diphosphate → AMP + Diphosphate  (cytoplasm)
   Genes: WP_003565731.1 or LCAUCD174_RS06595

2. Guanine Phosphoribosyltransferase, EC 2.4.2.22, 2.4.2.7, 2.4.2.8
   Guanine + 5-Phospho-alpha-D-ribose 1-diphosphate → GMP + Diphosphate  (cytoplasm)
   Genes: LCAUCD174_RS01755

3. Hypoxanthine Phosphoribosyltransferase (Hypoxanthine), EC 2.4.2.8
   Hypoxanthine + 5-Phospho-alpha-D-ribose 1-diphosphate → IMP + Diphosphate  (cytoplasm)
   Genes: LCAUCD174_RS01755

4. uracil phosphoribosyltransferase, EC 2.4.2.9
   5-Phospho-alpha-D-ribose 1-diphosphate + uracil → Diphosphate + UMP  (cytoplasm)
   Genes: (WP_003564957.1 or LCAUCD174_RS08610 or LCAUCD174_RS07025) and LCAUCD174_RS07025

Genes: WP_003565731.1, LCAUCD174_RS06595, LCAUCD174_RS01755, WP_003564957.1, LCAUCD174_RS08610, LCAUCD174_RS07025